One subsystem of B_stercoris (behzadk/ParaGEM), a genome-scale metabolic model of an organism or community that the file does not name: 65 reactions and 45 genes.
The model file names no subsystems; reactions are grouped by the subsystem or pathway that their identifiers have in BiGG, VMH, KEGG or MetaCyc, so a group may be only a fragment of its pathway.

- H+ [extracellular space] + 2-Phosphoglycolate [extracellular space] ⇌ 2-Phosphoglycolate [cytosol] + H+ [cytosol]. 2 Phosphoglycolate transport inout via proton symport, no gene assigned.
- Adenosine [extracellular space] + H+ [extracellular space] → Adenosine [cytosol] + H+ [cytosol]. Adenosine transport in via proton symport, encoded by EPH21023_1.
- L-Arabinose [extracellular space] + H+ [extracellular space] ⇌ L-Arabinose [cytosol] + H+ [cytosol]. L-arabinose transport via proton symport, encoded by EPH21264_1.
- L-Asparagine [extracellular space] + H+ [extracellular space] ⇌ L-Asparagine [cytosol] + H+ [cytosol]. L asparagine reversible transport via proton symport, encoded by EPH19665_1.
- L-Aspartate [extracellular space] + H+ [extracellular space] ⇌ L-Aspartate [cytosol] + H+ [cytosol]. L aspartate reversible transport via proton symport, encoded by EPH19665_1.
- ATP [cytosol] + Calcium [cytosol] + H2O [cytosol] → ADP [cytosol] + H+ [cytosol] + Phosphate [cytosol] + Calcium [extracellular space]. Calcium efflux  via ABC system (EC 3.6.3, 3.6.3.8), encoded by EPH21880_1.
- ATP [cytosol] + Cadmium [cytosol] + H2O [cytosol] → ADP [cytosol] + H+ [cytosol] + Phosphate [cytosol] + Cadmium [extracellular space]. Cadmium transport out via ABC system (EC 3.6.3.46), encoded by EPH18426_1.
- ATP [cytosol] + H2O [cytosol] + Cellulose (n=6 repeating units) [extracellular space] → ADP [cytosol] + H+ [cytosol] + Phosphate [cytosol] + Cellulose (n=6 repeating units) [cytosol]. Oligo-cellulose (6) transport via ABC system, no gene assigned.
- ATP [cytosol] + H2O [cytosol] + Choline sulfate [extracellular space] → ADP [cytosol] + H+ [cytosol] + Phosphate [cytosol] + Choline sulfate [cytosol]. Choline sulfate transport in via ABC system, no gene assigned.
- Citrate [extracellular space] + H+ [extracellular space] + Nickel [extracellular space] → Citrate [cytosol] + H+ [cytosol] + Nickel [cytosol]. Citrate transport in via Ni complex, no gene assigned.
- Co2+ [cytosol] ⇌ Co2+ [extracellular space]. Cobalt (Co+2) transport via diffusion (extracellular to cytoplasm), no gene assigned.
- ATP [cytosol] + Cu2+ [cytosol] + H2O [cytosol] → ADP [cytosol] + H+ [cytosol] + Phosphate [cytosol] + Cu2+ [extracellular space]. Copper export via ATPase (EC 3.6.3.4), encoded by EPH20306_1.
- Cys-Gly [extracellular space] + H+ [extracellular space] → Cys-Gly [cytosol] + H+ [cytosol]. Cys Gly transport in via symport, no gene assigned.
- Cytidine [extracellular space] + H+ [extracellular space] → Cytidine [cytosol] + H+ [cytosol]. Cytidine transport in via proton symport, encoded by EPH21023_1.
- Dodecanoate (n-C12:0) [periplasm] + H+ [periplasm] → Dodecanoate (n-C12:0) [cytosol] + H+ [cytosol]. Dodecanoate transport via proton symport, no gene assigned.
- Dihydroxyacetone [extracellular space] ⇌ Dihydroxyacetone [cytosol]. Dihydroxyacetone transport via facilitated diffusion, no gene assigned.
- ATP [cytosol] + H2O [cytosol] + Fe2+ [extracellular space] → ADP [cytosol] + Fe2+ [cytosol] + H+ [cytosol] + Phosphate [cytosol]. Iron (II) transport via ABC system, encoded by EPH19669_1 or EPH20576_1 or EPH20664_1.
- D-Fructose [periplasm] + H+ [periplasm] → D-Fructose [cytosol] + H+ [cytosol]. D-fructose transport in via proton symport (periplasm), encoded by EPH21264_1.
- D-Galactose [extracellular space] + H+ [extracellular space] → D-Galactose [cytosol] + H+ [cytosol]. D galactose transport in via proton symport, encoded by EPH17477_1 or EPH21264_1.
- Phosphoenolpyruvate [cytosol] + Galactitol [extracellular space] → Galactitol 1-phosphate [cytosol] + Pyruvate [cytosol]. Galactitol transport via PEP:Pyr PTS, no gene assigned.
- D-Galacturonate [extracellular space] + H+ [extracellular space] ⇌ D-Galacturonate [cytosol] + H+ [cytosol]. D-galacturonate transport via proton symport, reversible, encoded by EPH20210_1.
- D-Glucuronate [extracellular space] + H+ [extracellular space] ⇌ D-Glucuronate [cytosol] + H+ [cytosol]. D-glucuronate transport via proton symport, reversible, encoded by EPH20210_1.
- ATP [cytosol] + H2O [cytosol] + Beta-1,3/1,4-glucan (Barley, n=6, Glc beta1->3,4 Glc) [extracellular space] → ADP [cytosol] + H+ [cytosol] + Phosphate [cytosol] + Beta-1,3/1,4-glucan (Barley, n=6, Glc beta1->3,4 Glc) [cytosol]. Glucan transport via ATP transporter, no gene assigned.
- ATP [cytosol] + H2O [cytosol] + Beta-1,3/1,4-glucan (Barley, n=4, Glc beta1->3,4 Glc) [extracellular space] → ADP [cytosol] + H+ [cytosol] + Phosphate [cytosol] + Beta-1,3/1,4-glucan (Barley, n=4, Glc beta1->3,4 Glc) [cytosol]. Glucan transport via ATP transporter, no gene assigned.
- Glycerol 3-phosphate [extracellular space] + H+ [extracellular space] → Glycerol 3-phosphate [cytosol] + H+ [cytosol]. Glycerol 3 phosphate transport in via proton symport, encoded by EPH21400_1.
- ATP [cytosol] + H2O [cytosol] + Glycine betaine [extracellular space] → ADP [cytosol] + Glycine betaine [cytosol] + H+ [cytosol] + Phosphate [cytosol]. Glycine betaine transport via ABC system, encoded by EPH18930_1 and EPH18931_1 and EPH18932_1.
- Glycine betaine [extracellular space] + H+ [extracellular space] ⇌ Glycine betaine [cytosol] + H+ [cytosol]. Glycine betaine transport via proton symport, reversible, no gene assigned.
- Phosphate [cytosol] + Glycerol 3-phosphate [extracellular space] → Glycerol 3-phosphate [cytosol] + Phosphate [extracellular space]. Glycerol-3-phosphate : phosphate antiporter, encoded by EPH21388_1.
- H+ [extracellular space] + Hexadecanoate (n-C16:0) [extracellular space] → H+ [cytosol] + Hexadecanoate (n-C16:0) [cytosol]. Hexadecanoate transport via proton symport, no gene assigned.
- H+ [periplasm] + Hexadecanoate (n-C16:0) [periplasm] → H+ [cytosol] + Hexadecanoate (n-C16:0) [cytosol]. Hexadecanoate transport via proton symport, encoded by EPH21986_1.
- ATP [cytosol] + H2O [cytosol] + Protoheme [extracellular space] → ADP [cytosol] + H+ [cytosol] + Protoheme [cytosol] + Phosphate [cytosol]. Heme transport via ABC system (EC 3.6.3.41), no gene assigned.
- H+ [extracellular space] + 4-Hydroxyphenylacetate [extracellular space] ⇌ H+ [cytosol] + 4-Hydroxyphenylacetate [cytosol]. Ydroxyphenylacetate transport in via proton symporter, no gene assigned.
- H+ [extracellular space] + Inosine [extracellular space] → H+ [cytosol] + Inosine [cytosol]. Inosine transport in via proton symport, encoded by EPH21023_1.
- ATP [cytosol] + H2O [cytosol] + Potassium [extracellular space] → ADP [cytosol] + H+ [cytosol] + Potassium [cytosol] + Phosphate [cytosol]. Potassium ABC transporter (EC 3.6.3.12), encoded by EPH21372_1 and EPH21373_1 and EPH21374_1.
- Potassium [extracellular space] → Potassium [cytosol]. Potassium transport via uniport (facilitated diffusion), encoded by EPH17479_1.
- ATP [cytosol] + H2O [cytosol] + Laminaribiose [extracellular space] → ADP [cytosol] + H+ [cytosol] + Phosphate [cytosol] + Laminaribiose [cytosol]. Laminoribiose transport via ABC-transporter, no gene assigned.
- L-Lactate [cytosol] + Sodium [cytosol] + 2 H+ [extracellular space] + L-Malate [extracellular space] → 2 H+ [cytosol] + L-Malate [cytosol] + L-Lactate [extracellular space] + Sodium [extracellular space]. Malate HNa lactate antiporter, encoded by EPH20846_1.
- H+ [extracellular space] + L-Malate [extracellular space] ⇌ H+ [cytosol] + L-Malate [cytosol]. L malate reversible transport via proton symport, encoded by EPH19665_1.
- H+ [periplasm] + L-Malate [periplasm] ⇌ H+ [cytosol] + L-Malate [cytosol]. Malate transport via diffusion (periplasm to cytosol), no gene assigned.
- ATP [cytosol] + H2O [cytosol] + Maltose [extracellular space] → ADP [cytosol] + H+ [cytosol] + Maltose [cytosol] + Phosphate [cytosol]. Maltose transport via ABC system (EC 3.6.3.19), no gene assigned.
- ATP [cytosol] + H2O [cytosol] + Maltohexaose [extracellular space] → ADP [cytosol] + H+ [cytosol] + Maltohexaose [cytosol] + Phosphate [cytosol]. Maltohexaose transport via ABC system, no gene assigned.
- ATP [cytosol] + H2O [cytosol] + Magnesium [extracellular space] → ADP [cytosol] + H+ [cytosol] + Magnesium [cytosol] + Phosphate [cytosol]. Magnesium transport via ABC system (EC 3.6.3.2), encoded by EPH21609_1.
- Magnesium [extracellular space] → Magnesium [cytosol]. Magnesium transport in/out via permease (no H+), encoded by EPH20248_1.
- ATP [cytosol] + H2O [cytosol] + Mn2+ [extracellular space] → ADP [cytosol] + H+ [cytosol] + Mn2+ [cytosol] + Phosphate [cytosol]. Manganese transport via ABC system (EC 3.6.3.35), encoded by EPH20288_1 and EPH21690_1 and EPH21691_1.
- H+ [extracellular space] + Mn2+ [extracellular space] → H+ [cytosol] + Mn2+ [cytosol]. Manganese transport in via proton symport, encoded by EPH14973_1.
- Sodium [cytosol] + 2 H+ [extracellular space] → 2 H+ [cytosol] + Sodium [extracellular space]. Sodium proton antiporter (H:NA is 2), encoded by EPH14968_1.
- H+ [periplasm] + Ammonium [periplasm] → H+ [cytosol] + Ammonium [cytosol]. Ammonia ireversible transport (periplasm), encoded by EPH15840_1.
- H+ [periplasm] + Undecaprenyl diphosphate galactose-rhamnose-mannose-abequose-acetyl [cytosol] → H+ [cytosol] + Undecaprenyl diphosphate galactose-rhamnose-mannose-abequose-acetyl [periplasm]. O-antigen unit (O5) translocase, no gene assigned.
- Undecaprenyl diphosphate galactose-rhamnose-mannose-abequose-acetyl [periplasm] → Undecaprenyl diphosphate galactose-rhamnose-mannose-abequose-acetyl [extracellular space]. O-antigen unit (O5) translocase, no gene assigned.
- H+ [extracellular space] + Phenylacetic acid [extracellular space] ⇌ H+ [cytosol] + Phenylacetic acid [cytosol]. PACt2r, no gene assigned.
- 3 Sodium [extracellular space] + Phosphate [extracellular space] → 3 Sodium [cytosol] + Phosphate [cytosol]. Phosphate transport in/out via three Na+ symporter, encoded by EPH21882_1.
- ATP [cytosol] + H2O [cytosol] + L-Proline [extracellular space] → ADP [cytosol] + H+ [cytosol] + Phosphate [cytosol] + L-Proline [cytosol]. L-proline transport via ABC system, encoded by EPH18930_1 and EPH18931_1 and EPH18932_1.
- H+ [extracellular space] + Raffinose [extracellular space] → H+ [cytosol] + Raffinose [cytosol]. Raffinose transport in via proton symport, no gene assigned.
- 3 H+ [cytosol] + NAD+ [cytosol] + Ferredoxin (reduced form 4:2) [cytosol] → NADH [cytosol] + 2 H+ [extracellular space] + Ferredoxin (oxidized form 4:2) [cytosol]. Ferredoxin:NAD oxidoreductase ( 2 protons traslocation), encoded by EPH17440_1 and EPH17441_1 and EPH17442_1 and EPH17443_1 and EPH17444_1 and EPH17445_1.
- H+ [extracellular space] + Sulfate [extracellular space] → H+ [cytosol] + Sulfate [cytosol]. Sulfate transport in via proton symport, encoded by EPH21739_1.
- ATP [cytosol] + H2O [cytosol] + Spermidine [extracellular space] → ADP [cytosol] + H+ [cytosol] + Phosphate [cytosol] + Spermidine [cytosol]. Spermidine transport via ABC system (EC 3.6.3.31), encoded by EPH19239_1 and EPH19240_1 and EPH19241_1 and EPH19242_1.
- H+ [extracellular space] + Thymidine [extracellular space] → H+ [cytosol] + Thymidine [cytosol]. Thymidine transport in via proton symport, encoded by EPH21023_1.
- H+ [extracellular space] + Thymine [extracellular space] ⇌ H+ [cytosol] + Thymine [cytosol]. Thymine transport inout via proton symport, no gene assigned.
- H+ [periplasm] + Tetradecanoate (n-C14:0) [periplasm] → H+ [cytosol] + Tetradecanoate (n-C14:0) [cytosol]. Tetradecanoate transport via proton symport, no gene assigned.
- H+ [extracellular space] + Xanthine [extracellular space] → H+ [cytosol] + Xanthine [cytosol]. Xanthine transport in via proton symport, encoded by EPH14967_1.
- ATP [cytosol] + H2O [cytosol] + Xylotriose [extracellular space] → ADP [cytosol] + H+ [cytosol] + Phosphate [cytosol] + Xylotriose [cytosol]. Xylotriose ABC transport, no gene assigned.
- ATP [cytosol] + H2O [cytosol] + Xylan (4 backbone units, 1 glcur side chain) [extracellular space] → ADP [cytosol] + H+ [cytosol] + Phosphate [cytosol] + Xylan (4 backbone units, 1 glcur side chain) [cytosol]. Oligo-xylan ABC transport, no gene assigned.
- ATP [cytosol] + H2O [cytosol] + Xylobiose [extracellular space] → ADP [cytosol] + H+ [cytosol] + Phosphate [cytosol] + Xylobiose [cytosol]. Xylobiose ABC transport, no gene assigned.
- H+ [extracellular space] + D-Xylose [extracellular space] → H+ [cytosol] + D-Xylose [cytosol]. D-xylose transport in via proton symport, encoded by EPH17342_1 or EPH20173_1 or EPH21264_1.
- ATP [cytosol] + H2O [cytosol] + Zinc [extracellular space] → ADP [cytosol] + H+ [cytosol] + Phosphate [cytosol] + Zinc [cytosol]. Zinc transport via ABC system (EC 3.6.3.5), encoded by EPH20288_1 and EPH21690_1 and EPH21691_1.

Subsystem: Transport